Cysteine and methionine metabolism in Streptococcus uberis
Subsystem of 1349.244 (emmamglass/PATHGENN), a genome-scale metabolic model of Streptococcus uberis. It holds 23 reactions and 25 genes.
The model file names no subsystems; reactions are grouped by the subsystem or pathway that their identifiers have in BiGG, VMH, KEGG or MetaCyc, so a group may be only a fragment of its pathway.
The model names genes by KEGG entries, such as mpl:Mpal_1220. These are probably homologs, not this organism's own genes.

1. Serine Acetyltransferase (rxn27109_c), EC 2.3.1.30
   Acetyl-CoA + L-Serine <=> O-Acetyl-L-serine + CoA  (cytosol)
   Genes: mpl:Mpal_1220 or sub:SUB0269

2. Cysteine Synthase (rxn32343_c), EC 2.5.1.47, 2.5.1.65
   H2S + O-Acetyl-L-serine => Acetate + L-Cysteine  (cytosol)
   Genes: sub:SUB1379

3. L-Cysteine Hydrogen-Sulfide-Lyase (Deaminating; Pyruvate-Forming) (rxn33352_c), EC 4.1.99.1, 4.4.1.1, 4.4.1.28
   H2O + L-Cysteine => NH3 + Pyruvate + H+ + H2S  (cytosol)
   Genes: tta:Theth_1508 or sub:SUB0427

4. L-Cystine L-Cysteine-Lyase (Deaminating) (rxn01735_c), EC 4.4.1.1, 4.4.1.8
   L-Cystine + H2O <=> Thiocysteine + NH3 + Pyruvate  (cytosol)
   Genes: tta:Theth_1508 or sub:SUB0427

5. 3-Mercaptopyruvate:cyanide sulfurtransferase (rxn02229_c), EC 2.8.1.2
   Sulfite + Mercaptopyruvate <=> Pyruvate + H2S2O3  (cytosol)
   Genes: frc:KX01_414

6. O-Acetyl-L-Homoserine:Hydrogen Sulfide S-(3-Amino-3-Carboxypropyl)Transferase (rxn35281_c), EC 2.5.1.49, 4.2.99.10
   O-Acetyl-L-homoserine + H2S => Acetate + Homocysteine  (cytosol)
   Genes: mgy:MGMSRv2__0393

7. 5-Methyltetrahydrofolate:L-homocysteine S-methyltransferase (rxn35345_c), EC 2.1.1.13
   5-Methyltetrahydrofolate + Homocysteine <=> L-Methionine + Tetrahydrofolate  (cytosol)
   Genes: daa:AKL17_2636

8. L-methionine:oxidized-thioredoxin S-oxidoreductase (rxn06077_c), EC 1.8.4.13, 1.8.4.14
   L-Methionine + H2O + trdox <=> L-Methionine S-oxide + trdrd  (cytosol)
   Genes: sub:SUB1215

9. 2-keto-4-methylthiobutyrate transamination (rxn32249_c), EC 2.6.1.5, 2.6.1.57
   4-methylthio 2-oxobutyrate + L-Glutamate <=> 2-Oxoglutarate + L-Methionine  (cytosol)
   Genes: mdv:C5Q96_00430

10. L-Cysteate:2-oxoglutarate aminotransferase (rxn33740_c), EC 2.6.1.1
   L-Cysteate + 2-Oxoglutarate <=> 3-Sulfopyruvate + L-Glutamate  (cytosol)
   Genes: pho:PH0771

11. 3-Sulfino-L-Alanine:2-Oxoglutarate Aminotransferase (rxn33295_c), EC 2.6.1.1
   3-Sulfinoalanine + 2-Oxoglutarate <=> 3-Sulfinopyruvate + L-Glutamate  (cytosol)
   Genes: pho:PH0771

12. CGT (rxn34671_c), EC 2.6.1.1, 2.6.1.3
   Mercaptopyruvate + L-Glutamate <=> 2-Oxoglutarate + L-Cysteine  (cytosol)
   Genes: pho:PH0771

13. Methionine Adenosyltransferase (rxn28979_c), EC 2.5.1.6
   H2O + ATP + L-Methionine => Phosphate + PPi + S-Adenosyl-L-methionine + H+  (cytosol)
   Genes: sub:SUB1211

14. DNA (cytosine-5-)-methyltransferase (rxn35283_c), EC 2.1.1.37
   DNA cytosine + S-Adenosyl-L-methionine <=> DNA 5-methylcytosine + S-Adenosyl-homocysteine + H+  (cytosol)
   Genes: hpys:HPSA20_0063 or sds:SDEG_0299 or rto:RTO_14860 or ank:AnaeK_3948 or ssui:T15_0931

15. S-Adenosyl-L-homocysteine homocysteinylribohydrolase (rxn00143_c), EC 3.2.2.9
   H2O + S-Adenosyl-homocysteine <=> S-Ribosylhomocysteine + Adenine  (cytosol)
   Genes: sub:SUB0471 or bfm:BP422_16595

16. 5'-methylthioadenosine nucleosidase (rxn30734_c), EC 3.2.2.16, 3.2.2.9
   H2O + 5-Methylthioadenosine <=> 5-Methylthio-D-ribose + Adenine  (cytosol)
   Genes: sub:SUB0471 or bfm:BP422_16595

17. S-Methyl-5'-Thioadenosine:Phosphate S-Methyl-5-Thio-Alpha-D-Ribosyl-Transferase (rxn01022_c), EC 2.4.2.28
   methylthioribose-1-phosphate + Adenine => Phosphate + 5-Methylthioadenosine  (cytosol)
   Genes: thef:E1B22_09150

18. Putrescine Aminopropyltransferase (rxn28988_c), EC 2.5.1.16
   Putrescine + S-Adenosylmethioninamine <=> 5-Methylthioadenosine + Spermidine + H+  (cytosol)
   Genes: sub:SUB1320

19. S-Adenosylmethioninamine:Spermidine 3-Aminopropyltransferase (rxn34576_c), EC 2.5.1.16, 2.5.1.22
   Spermine + H+ + 5-Methylthioadenosine <=> Spermidine + S-Adenosylmethioninamine  (cytosol)
   Genes: sub:SUB1320

20. S-(5-deoxy-D-ribos-5-yl)-L-homocysteine homocysteine-lyase[(4S)-4,5-dihydroxypentan-2,3-dione-forming] (rxn14169_c), EC 4.4.1.21
   S-Ribosylhomocysteine => N-(3-Oxododecanoyl)homoserine lactone + Homocysteine  (cytosol)
   Genes: sub:SUB1399

21. L-Serine hydro-lyase (deaminating) (rxn00426_c), EC 4.3.1.17
   L-Serine <=> Dehydroalanine + H2O  (cytosol)
   Genes: sub:SUB1848 or sub:SUB1849

22. Beta-cystathionase (rxn30634_c), EC 4.4.1.8
   (2R)-2-azaniumyl-4-{[(2R)-2-azaniumyl-2-carboxylatoethyl]sulfanyl}butanoate + H2O => Homocysteine + NH3 + Pyruvate  (cytosol)
   Genes: tta:Theth_1508 or sub:SUB0427

23. 3-Mercaptolactate:NAD+ oxidoreductase (rxn02228_c), EC 1.1.1.27
   3-Mercaptolactate + NAD <=> NADH + H+ + Mercaptopyruvate  (cytosol)
   Genes: sub:SUB0879